Arginine and proline metabolism in Streptomyces coelicolor A3(2)
Subsystem of scoGEM_before_transporter_addition (Sco-GEM), a genome-scale metabolic model of Streptomyces coelicolor A3(2). It holds 51 reactions and 63 genes.
The model file names no subsystems; reactions are grouped by the subsystem or pathway that their identifiers have in BiGG, VMH, KEGG or MetaCyc, so a group may be only a fragment of its pathway.

1. trans-3-hydroxy-L-proline dehydratase, EC 4.2.1.77
   trans-3-hydroxy-L-proline => H2O + H+ + 1-pyrroline-2-carboxylate  (cytoplasm)
   Genes: SCO6293

2. cis-4-Hydroxy-D-proline:oxygen oxidoreductase (deaminating), EC 1.4.3.3
   cis-4-hydroxy-D-proline + O2 => 1-pyrroline-4-hydroxy-2-carboxylate + Hydrogen peroxide  (cytoplasm)
   Genes: SCO6740

3. Delta1-pyrroline-4-hydroxy-2-carboxylate deaminase, EC 3.5.4.22
   1-pyrroline-4-hydroxy-2-carboxylate + H2O + H+ => 2,5-Dioxopentanoate + Ammonium  (cytoplasm)
   Genes: SCO6292

4. acetylcitrulline deacetylase, EC 3.5.1.16
   H2O + N-acetyl-L-citrulline => Acetate + L-Citrulline  (cytoplasm)
   Genes: SCO1676 or SCO6487

5. N-acetylornithinase;acetylornithine deacetylase, EC 3.5.1.16
   N2-Acetyl-L-ornithine + H2O <=> Acetate + Ornithine  (cytoplasm)
   Genes: SCO1676 or SCO6487

6. Ornithine Decarboxylase, EC 4.1.1.17
   H+ + Ornithine => CO2 + Putrescine  (cytoplasm)
   Genes: SCO6035

7. polyamine aminotransferase;putrescine aminotransferase
   Putrescine + Pyruvate <=> 4-Aminobutanal + L-Alanine  (cytoplasm)
   Genes: SCO5655

8. Aminobutyraldehyde dehydrogenase, EC 1.2.1.3
   4-Aminobutanal + H2O + NAD+ => 4-Aminobutanoate + 2 H+ + NADH  (cytoplasm)
   Genes: SCO1706 or SCO3420 or SCO4913 or SCO5679

9. 4-aminobutyrate transaminase, EC 2.6.1.19
   4-Aminobutanoate + 2-Oxoglutarate <=> L-Glutamate + Succinic semialdehyde  (cytoplasm)
   Genes: SCO5676 or SCO6412 or SCO7034

10. N-acetylglutamate synthase, EC 2.3.1.1
   Acetyl-CoA + L-Glutamate => N-Acetyl-L-glutamate + CoA + H+  (cytoplasm)
   Genes: SCO1579 or SCO3376

11. acetylglutamate kinase, EC 2.7.2.8
   N-Acetyl-L-glutamate + ATP => N-Acetyl-L-glutamyl 5-phosphate + ADP  (cytoplasm)
   Genes: SCO1578

12. N-acetyl-g-glutamyl-phosphate reductase, EC 1.2.1.38
   N-Acetyl-L-glutamate 5-semialdehyde + NADP+ + Phosphate <=> N-Acetyl-L-glutamyl 5-phosphate + H+ + NADPH  (cytoplasm)
   Genes: SCO1580

13. acetylornithine transaminase, EC 2.6.1.11
   N2-Acetyl-L-ornithine + 2-Oxoglutarate <=> N-Acetyl-L-glutamate 5-semialdehyde + L-Glutamate  (cytoplasm)
   Genes: SCO1577

14. carbamoyl-phosphate synthase (glutamine-hydrolysing), EC 6.3.5.5
   2 ATP + L-Glutamine + H2O + Bicarbonate <=> 2 ADP + Carbamoyl phosphate + L-Glutamate + 2 H+ + Phosphate  (cytoplasm)
   Genes: SCO1483 and SCO1484

15. L-erythro-4-Hydroxyglutamate:2-oxoglutarate aminotransferase, EC 2.6.1.1
   2-Oxoglutarate + L-erythro-4-Hydroxyglutamate <=> 4-Hydroxy-2-oxoglutarate + L-Glutamate  (cytoplasm)
   Genes: SCO4645 or SCO3658

16. glutamate 5-kinase, EC 2.7.2.11
   ATP + L-Glutamate <=> ADP + L-Glutamate 5-phosphate  (cytoplasm)
   Genes: SCO2587

17. glutamate-5-semialdehyde dehydrogenase, EC 1.2.1.41
   L-Glutamate 5-phosphate + H+ + NADPH <=> L-Glutamate 5-semialdehyde + NADP+ + Phosphate  (cytoplasm)
   Genes: SCO2585

18. L-glutamate 5-semialdehyde dehydratase (spontaneous)
   L-Glutamate 5-semialdehyde <=> 1-Pyrroline-5-carboxylate + H2O + H+  (cytoplasm)
   Genes: none (spontaneous)

19. 1-pyrroline-5-carboxylate dehydrogenase, EC 1.2.1.88
   1-Pyrroline-5-carboxylate + 2 H2O + NAD+ => L-Glutamate + H+ + NADH  (cytoplasm)
   Genes: SCO5520 or SCO3835

20. ornithine transaminase, EC 2.6.1.13
   2-Oxoglutarate + Ornithine <=> L-Glutamate 5-semialdehyde + L-Glutamate  (cytoplasm)
   Genes: SCO1223 or SCO6769

21. Putrescine Transaminase, EC 2.6.1.82
   2-Oxoglutarate + Putrescine <=> 4-Aminobutanal + L-Glutamate  (cytoplasm)
   Genes: SCO1284

22. pyrroline-5-carboxylate reductase, EC 1.5.1.2
   1-Pyrroline-5-carboxylate + 2 H+ + NADPH => NADP+ + L-Proline  (cytoplasm)
   Genes: SCO3337

23. Proline dehydrogenase, EC 1.5.99.8
   FAD + L-Proline => 1-Pyrroline-5-carboxylate + FADH2 + H+  (cytoplasm)
   Genes: SCO5519

24. proline racemase, EC 5.1.1.4
   L-Proline <=> D-proline  (cytoplasm)
   Genes: SCO6293

25. D-Proline:oxygen oxidoreductase, EC 1.4.3.3
   O2 + D-proline => Hydrogen peroxide + 1-pyrroline-2-carboxylate  (cytoplasm)
   Genes: SCO6740

26. Succinate-semialdehyde dehydrogenase (NAD(P)+), EC 1.2.1.16
   H2O + NAD+ + Succinic semialdehyde => 2 H+ + NADH + Succinate  (cytoplasm)
   Genes: SCO1204 or SCO4780 or SCO7035

27. succinate-semialdehyde dehydrogenase (NADP), EC 1.2.1.16, 1.2.1.79
   H2O + NADP+ + Succinic semialdehyde => 2 H+ + NADPH + Succinate  (cytoplasm)
   Genes: SCO1204 or SCO4780 or SCO7035

28. L-arginine:pyruvate transaminase, EC 2.6.1.84
   L-Arginine + Pyruvate <=> 5-guanidino-2-oxopentanoate + L-Alanine  (cytoplasm)
   Genes: SCO5941

29. putrescine acetyltransferase, EC 2.3.1.57
   Acetyl-CoA + Putrescine => N-acetylputrescine + CoA + H+  (cytoplasm)
   Genes: SCO4279

30. spermidine synthase, EC 2.5.1.16
   S-Adenosylmethioninamine + Putrescine => 5-Methylthioadenosine + H+ + Spermidine  (cytoplasm)
   Genes: SCO3655 or SCO2455

31. methylthioadenosine nucleosidase, EC 3.2.2.9
   5-Methylthioadenosine + H2O <=> 5-Methylthio-D-ribose + Adenine  (cytoplasm)
   Genes: SCO5431

32. 5'-methylthioadenosine phosphorylase, EC 2.4.2.28
   5-Methylthioadenosine + Phosphate <=> 5-Methylthio-5-deoxy-D-ribose 1-phosphate + Adenine  (cytoplasm)
   Genes: SCO3188 or SCO3463

33. 5-methylthioribose-1-phosphate isomerase, EC 5.3.1.23
   5-Methylthio-5-deoxy-D-ribose 1-phosphate <=> 5-Methylthio-5-deoxy-D-ribulose 1-phosphate  (cytoplasm)
   Genes: SCO3014

34. argininosuccinate synthase, EC 6.3.4.5
   L-Aspartate + ATP + L-Citrulline => AMP + N(omega)-(L-Arginino)succinate + H+ + Diphosphate  (cytoplasm)
   Genes: SCO7036

35. argininosuccinate lyase, EC 4.3.2.1
   N(omega)-(L-Arginino)succinate <=> L-Arginine + Fumarate  (cytoplasm)
   Genes: SCO1570

36. adenosylmethionine decarboxylase, EC 4.1.1.50
   S-Adenosyl-L-methionine + H+ => S-Adenosylmethioninamine + CO2  (cytoplasm)

37. aminopropylcadaverine synthase, EC 2.5.1.16
   1,5-Diaminopentane + S-Adenosylmethioninamine => 5-Methylthioadenosine + H+ + N-3-aminopropyl-1,5-diaminopentane  (cytoplasm)
   Genes: SCO3655 or SCO2455

38. agmatinase, EC 3.5.3.11
   Agmatine + H2O => Putrescine + Urea  (cytoplasm)
   Genes: SCO2770

39. urea carboxylase, EC 6.3.4.6
   ATP + CO2 + H2O + Urea => ADP + urea-1-carboxylate + 2 H+ + Phosphate  (cytoplasm)
   Genes: SCO0443

40. guanidinobutyramidase, EC 3.5.1.4
   4-guanidinobutyramide + H2O => 4-guanidinobutanoate + Ammonium  (cytoplasm)
   Genes: SCO6344 or SCO7601

41. guanidinobutyrase;guanidinobutyrate amidinohydrolase, EC 3.5.3.7
   4-guanidinobutanoate + H2O => 4-Aminobutanoate + Urea  (cytoplasm)
   Genes: SCO2770

42. aminopeptidase (pro-gly), EC 3.4.11.2
   H2O + L-Prolinylglycine => Glycine + L-Proline  (cytoplasm)
   Genes: SCO2018 or SCO2635 or SCO2643

43. carboxynorspermidine dehydrogenase, EC 1.5.1.43
   L-Aspartate 4-semialdehyde + H+ + NADPH + propane-1,3-diamine => carboxynorspermidine + H2O + NADP+  (cytoplasm)
   Genes: SCO7644

44. creatininase, EC 3.5.2.10
   creatinine + H2O <=> creatine  (cytoplasm)
   Genes: SCO6654 or SCO7569

45. creatinine deaminase, EC 3.5.4.21
   creatinine + H2O + H+ => N-methylhydantoin + Ammonium  (cytoplasm)
   Genes: SCO4634

46. N-methylhydantoin amidohydrolase, EC 3.5.2.14
   ATP + 2 H2O + N-methylhydantoin => ADP + 2 H+ + N-carbamoylsarcosine + Phosphate  (cytoplasm)
   Genes: SCO0627

47. gamma-glutamylputrescine oxidase
   gamma-glutamyl-L-putrescine + H2O + O2 => 4-(gamma-L-glutamylamino)butanal + Hydrogen peroxide + Ammonium  (cytoplasm)
   Genes: SCO5671

48. L-hydroxyproline reductase (NADP), EC 1.5.1.2
   L-1-Pyrroline-3-hydroxy-5-carboxylate + 2 H+ + NADPH => trans-4-Hydroxy-L-proline + NADP+  (cytoplasm)
   Genes: SCO3337

49. 4-acetamidobutanal dehydrogenase, EC 1.2.1.3
   H2O + 4-acetamidobutanal + NAD+ => 4-acetamidobutanoate + 2 H+ + NADH  (cytoplasm)
   Genes: SCO1612 or SCO1706 or SCO3420 or SCO4780 or SCO4913 or SCO5666 or SCO5679 or SCO6441 or SCO6793 or SCO7139

50. L-1-pyrroline-3-hydroxy-5-carboxylate dehydrogenase, EC 1.2.1.88
   L-1-Pyrroline-3-hydroxy-5-carboxylate + 2 H2O + NAD+ => L-erythro-4-Hydroxyglutamate + H+ + NADH  (cytoplasm)
   Genes: SCO5520 or SCO3835

51. 1-pyrroline-5-carboxylate dehydrogenase, EC 1.2.1.88
   L-1-Pyrroline-3-hydroxy-5-carboxylate + 2 H2O + NADP+ => L-erythro-4-Hydroxyglutamate + H+ + NADPH  (cytoplasm)
   Genes: SCO5520

Genes: SCO6292, SCO6293, SCO6740, SCO5676, SCO6412, SCO7034, SCO1706, SCO3420, SCO4913, SCO5679, SCO1578, SCO1579, SCO3376, SCO1676, SCO6487, SCO1577, SCO2770, SCO1580, SCO6344, SCO7601, SCO2018, SCO2635, SCO2643, SCO3655, SCO2455, SCO1570, SCO7036, SCO5941, SCO1483, SCO1484, SCO7644, SCO6654, SCO7569, SCO4634, SCO4645, SCO3658, SCO2585, SCO5671, SCO2587, SCO3337, SCO5431, SCO3188, SCO3463, SCO3014, SCO1612, SCO4780, SCO5666, SCO6441, SCO6793, SCO7139, SCO0627, SCO6035, SCO1223, SCO6769, SCO5520, SCO3835, SCO5655, SCO5519, SCO4279, SCO1284, SCO1204, SCO7035, SCO0443